Nitrotoluene degradation in Corynebacterium diphtheriae (strain 31A)
Subsystem of Path2Models BMID000000141364, a genome-scale metabolic model of Corynebacterium diphtheriae (strain 31A). It holds 1 reaction and 2 genes.
The model assigns no subsystems; reactions are grouped by the KEGG pathway of their KEGG reaction, so a group may be only a fragment of its pathway. Arrows are two-way because the pipeline did not curate directions.

1. R08034, EC 1.12.7.2, 1.12.99.6, 1.2.7.1, 1.2.7.4, 1.2.99.2, 2.1.1.245
   2,4-Diamino-6-nitrotoluene ⇌ 2,4-Diamino-6-hydroxylaminotoluene  (intracellular)
   Genes: CD31A_0675 or CD31A_0676

Genes: CD31A_0675, CD31A_0676